Path2Models BMID000000141468: Glutathione metabolism
Organism: Caenorhabditis elegans
24 reactions and 44 genes.
The model assigns no subsystems; reactions are grouped by the KEGG pathway of their KEGG reaction, so a group may be only a fragment of its pathway. Arrows are two-way because the pipeline did not curate directions.

1. D-glucose-6-phosphate:NADP+ 1-oxidoreductase (MNXR2456_i), EC 1.1.1.49
   H(+) + 6-O-phosphono-D-glucono-1,5-lactone + NADPH ⇌ NADP(+) + beta-D-glucose 6-phosphate(2-)  (intracellular)
   Genes: CELE_B0035_5
   KEGG R00835, R02736

2. 6-phospho-D-gluconate:NADP+ 2-oxidoreductase (decarboxylating) (MNXR2793_i), EC 1.1.1.-, 1.1.1.44
   CO(2) + D-ribulose 5-phosphate(2-) + NADPH ⇌ 6-phosphonatooxy-D-gluconate + NADP(+)  (intracellular)
   Genes: CELE_T25B9_9
   KEGG R01528

3. Isocitrate:NADP+ oxidoreductase (decarboxylating) (MNXR31729_i), EC 1.1.1.42
   CO(2) + 2-oxoglutarate + NADPH ⇌ NADP(+) + isocitrate(3-)  (intracellular)
   Genes: CELE_C34F6_8 or CELE_C30F12_7 or CELE_C37E2_1 or CELE_F35G12_2 or CELE_F43G9_1
   KEGG R00267

4. glutathione:NADP+ oxidoreductase (MNXR2826_i), EC 1.6.4.2, 1.8.1.7
   H(+) + glutathione disulfide(2-) + NADPH ⇌ NADP(+) + 2 glutathione  (intracellular)
   Genes: CELE_ZK637_10
   KEGG R00115

5. glutathione:hydrogen-peroxide oxidoreductase (MNXR2828_i), EC 1.11.1.9
   hydrogen peroxide + 2 glutathione ⇌ glutathione disulfide(2-) + 2 H2O  (intracellular)
   Genes: CELE_C11E4_1 or CELE_C11E4_2 or CELE_F26E4_12 or CELE_R03G5_5 or CELE_R05H10_5
   KEGG R00274

6. gamma-L-glutamyl-L-cysteine:glycine ligase (ADP-forming) (MNXR2832_i), EC 6.3.2.3
   H(+) + glutathione + ADP + phosphate ⇌ glycine + ATP + L-gamma-glutamyl-L-cysteinate(1-)  (intracellular)
   Genes: CELE_M176_2
   KEGG R00497

7. L-glutamate:L-cysteine gamma-ligase (ADP-forming) (MNXR32879_i), EC 6.3.2.2
   H(+) + L-gamma-glutamyl-L-cysteinate(1-) + ADP + phosphate ⇌ ATP + L-cysteine zwitterion + L-glutamate  (intracellular)
   Genes: CELE_E01A2_1 or CELE_F37B12_2
   KEGG R00894

8. (5-L-Glutamyl)-L-amino-acid 5-glutamyltransferase (cyclizing) (MNXR15135_i), EC 2.3.2.4
   L-cysteine zwitterion + 5-oxo-L-prolinate ⇌ L-gamma-glutamyl-L-cysteinate(1-)  (intracellular)
   Genes: CELE_C44B7_7
   KEGG R02743

9. L-cysteinylglycine dipeptidase (MNXR718_i), EC 3.4.11.1, 3.4.11.2, 3.4.11.23, 3.4.13.-, 3.4.13.18, 3.4.13.3
   H2O + L-cysteinylglycine ⇌ glycine + L-cysteine zwitterion  (intracellular)
   Genes: CELE_W07G4_4 or CELE_ZK353_6
   KEGG R00899

10. R04951 (MNXR15854_i), EC 3.4.11.1, 3.4.11.2, 3.4.11.23, 3.4.13.-
   H2O + R-S-Cysteinylglycine ⇌ S-alkyl-L-cysteine + glycine  (intracellular)
   Genes: CELE_W07G4_4 or CELE_ZK353_6
   KEGG R04951

11. (5-Glutamyl)-peptide:amino-acid 5-glutamyltransferase (MNXR48635_i), EC 2.3.2.2
   H2O + R-S-Glutathione ⇌ H(+) + R-S-Cysteinylglycine + L-glutamate  (intracellular)
   Genes: CELE_C53D5_5 or CELE_T03D8_6 or CELE_Y7A9A_1
   KEGG R03916

12. glutathione gamma-glutamylaminopeptidase (MNXR31648_i), EC 2.3.2.2, 3.4.11.4, 3.4.19.13
   H2O + glutathione ⇌ L-cysteinylglycine + L-glutamate  (intracellular)
   Genes: CELE_C53D5_5 or CELE_T03D8_6 or CELE_Y7A9A_1
   KEGG R00494

13. glutathione:L-amino-acid 5-glutamyltransferase (MNXR54737_i), EC 2.3.2.2
   H(+) + an L-amino acid + glutathione ⇌ 5-L-glutamyl amino acid + L-cysteinylglycine  (intracellular)
   Genes: CELE_C53D5_5 or CELE_T03D8_6 or CELE_Y7A9A_1
   KEGG R01262

14. (5-L-Glutamyl)-L-amino-acid 5-glutamyltransferase (cyclizing) (MNXR54280_i), EC 2.3.2.4
   H(+) + an L-amino acid + 5-oxo-L-prolinate ⇌ 5-L-glutamyl amino acid  (intracellular)
   Genes: CELE_C44B7_7
   KEGG R03749

15. 5-oxo-L-proline amidohydrolase (ATP-hydrolysing) (MNXR33124_i), EC 3.5.2.9
   2 H2O + ATP + 5-oxo-L-prolinate ⇌ H(+) + ADP + L-glutamate + phosphate  (intracellular)
   Genes: CELE_Y38F2AR_12
   KEGG R00251

16. RX:glutathione R-transferase (MNXR51629_i), EC 2.5.1.18
   hexyl group + R-S-Glutathione ⇌ glutathione + RX  (intracellular)
   Genes: CELE_C02D5_3 or CELE_C02D5_4 or CELE_C29E4_7 or CELE_F11G11_1 or CELE_F11G11_2 or CELE_F11G11_3 or CELE_F13A7_10 or CELE_F35E8_8 or CELE_K08F4_11 or CELE_K08F4_6 or CELE_K08F4_7 or CELE_R03D7_6 or CELE_R07B1_4 or CELE_R107_7 or CELE_Y45G12C_2 or CELE_ZK1320_1 or CELE_ZK546_11
   KEGG R03522

17. trypanathione:NADP+ oxidoreductase (MNXR15452_i), EC 1.8.1.12
   H(+) + trypanothione disulfide(1+) + NADPH ⇌ trypanothione(1+) + NADP(+)  (intracellular)
   Genes: CELE_C03C10_3 or CELE_T23G5_1
   KEGG R03821

18. 2'-deoxyribonucleoside-diphosphate:trypanothione-disulfide 2'-oxidoreductase (MNXR18054_i), EC 1.17.4.1
   H2O + 2'-deoxyribonucleoside diphosphate + trypanothione disulfide(1+) ⇌ trypanothione(1+) + ribonucleoside diphosphate  (intracellular)
   Genes: CELE_C03C10_3 or CELE_T23G5_1
   KEGG R08364

19. trypanothione:hydroperoxide oxidoreductase (MNXR60754_i), EC 1.11.1.15
   H2O + trypanothione disulfide(1+) + a primary alcohol ⇌ trypanothione(1+) + alkyl hydroperoxide  (intracellular)
   Genes: CELE_C03C10_3 or CELE_T23G5_1
   KEGG R08362

20. 2'-deoxyribonucleoside-diphosphate:tryparedoxin-disulfide 2'-oxidoreductase (MNXR18053_i), EC 1.17.4.1
   H2O + 2'-deoxyribonucleoside diphosphate + Tryparedoxin disulfide ⇌ ribonucleoside diphosphate + Tryparedoxin  (intracellular)
   Genes: CELE_C03C10_3 or CELE_T23G5_1
   KEGG R08363

21. L-ornithine carboxy-lyase (putrescine-forming) (MNXR3986_i), EC 4.1.1.17
   H(+) + L-ornithinium(1+) ⇌ putrescine + CO(2)  (intracellular)
   Genes: CELE_K11C4_4
   KEGG R00670

22. S-adenosylmethioninamine:putrescine 3-aminopropyltransferase (MNXR4892_i), EC 2.5.1.16
   H(+) + spermidine(3+) + 5'-S-methyl-5'-thioadenosine ⇌ putrescine + S-adenosylmethioninaminium  (intracellular)
   Genes: CELE_Y46G5A_19
   KEGG R01920

23. S-adenosylmethioninamine:spermidine 3-aminopropyltransferase (MNXR4895_i), EC 2.5.1.16, 2.5.1.22
   H(+) + 5'-S-methyl-5'-thioadenosine + spermine(4+) ⇌ spermidine(3+) + S-adenosylmethioninaminium  (intracellular)
   Genes: CELE_Y46G5A_19
   KEGG R02869

24. S-adenosylmethioninamine:cadaverine 3-aminopropyltransferase (MNXR60752_i), EC 2.5.1.16
   H(+) + 5'-S-methyl-5'-thioadenosine + aminopropylcadaverine ⇌ S-adenosylmethioninaminium + cadaverine  (intracellular)
   Genes: CELE_Y46G5A_19
   KEGG R08359

Genes: CELE_T25B9_9, CELE_B0035_5, CELE_Y46G5A_19, CELE_K11C4_4, CELE_C53D5_5, CELE_T03D8_6, CELE_Y7A9A_1, CELE_C11E4_1, CELE_C11E4_2, CELE_F26E4_12, CELE_R03G5_5, CELE_R05H10_5, CELE_C34F6_8, CELE_C30F12_7, CELE_C37E2_1, CELE_F35G12_2, CELE_F43G9_1, CELE_M176_2, CELE_E01A2_1, CELE_F37B12_2, CELE_Y38F2AR_12, CELE_C44B7_7, CELE_C02D5_3, CELE_C02D5_4, CELE_C29E4_7, CELE_F11G11_1, CELE_F11G11_2, CELE_F11G11_3, CELE_F13A7_10, CELE_F35E8_8, CELE_K08F4_11, CELE_K08F4_6, CELE_K08F4_7, CELE_R03D7_6, CELE_R07B1_4, CELE_R107_7, CELE_Y45G12C_2, CELE_ZK1320_1, CELE_ZK546_11, CELE_ZK637_10, CELE_C03C10_3, CELE_T23G5_1, CELE_W07G4_4, CELE_ZK353_6